One subsystem of AGORA2 Streptococcus agalactiae LMG 15092, a genome-scale metabolic model of Streptococcus agalactiae LMG 15092, version 2.01: 5 reactions and 4 genes.

1. ATP:1D-Myo-Inositol-1, 3, 4, 6-Tetrakisphosphate 5-Phosphotransferase, EC 2.7.1.140
   ATP + myo-inositol 1,3,4,6-tetrakisphosphate(8-) → ADP + H+ + myo-inositol 1,3,4,5,6-pentakisphosphate(10-)  (cytosol)
   Genes: SAG0088_RS115480 or WP_000604244.1

2. Myo-Inositol 1-Phosphatase, EC 3.1.3.25
   H2O + 1D-myo-inositol 1-phosphate(2-) → myo-inositol + phosphate  (cytosol)
   Genes: SAG0088_RS114025

3. Myo-Inositol 3-Phosphatase, EC 3.1.3.25
   H2O + 1D-myo-inositol 3-phosphate(2-) → myo-inositol + phosphate  (cytosol)
   Genes: SAG0088_RS114025

4. Myo-Inositol 4-Phosphatase, EC 3.1.3.25
   H2O + 1D-myo-inositol 4-phosphate(2-) → myo-inositol + phosphate  (cytosol)
   Genes: SAG0088_RS114025

5. ATP:1-phosphatidyl-1D-myo-inositol-4-phosphate 5-phosphotransferase
   ATP + 1-phosphatidyl-1D-myo-inositol 4-phosphate(3-) ⇌ ADP + H+ + phosphatidylinositol 4,5-bisphosphate  (cytosol)
   Genes: QOR44_RS03075 [WP_001127193.1]

Genes: SAG0088_RS115480, WP_000604244.1, SAG0088_RS114025, QOR44_RS03075

Subsystem: Inositol phosphate metabolism